KBase model GCF_000019965.1: Lipopolysaccharide Biosynthesis / Recycling
Organism: Opitutus terrae PB90-1
10 reactions.
The model file names no subsystems; reactions are grouped by the subsystem or pathway that their identifiers have in BiGG, VMH, KEGG or MetaCyc, so a group may be only a fragment of its pathway.

1. LPS heptose kinase I (LPS core synthesis)
   ATP + heptosyl-heptosyl-kdo2-lipidA → ADP + 4 H+ + phospho-heptosyl-heptosyl-kdo2-lipidA  (cytosol)

2. heptosyltransferase III (LPS core synthesis)
   ADP-L-glycero-D-manno-heptose + phospho-heptosyl-heptosyl-kdo2-lipidA → ADP + heptosyl-phospho-heptosyl-heptosyl-kdo2-lipidA  (cytosol)

3. LPS heptose kinase II (LPS core synthesis)
   ATP + heptosyl-phospho-heptosyl-heptosyl-kdo2-lipidA → ADP + H+ + phospho-heptosyl-phospho-heptosyl-heptosyl-kdo2-lipidA  (cytosol)

4. 3-deoxy-D-manno-octulosonic acid transferase III (LPS core biosynthesis)
   CMP-KDO + phospho-heptosyl-phospho-heptosyl-heptosyl-kdo2-lipidA → CMP + H+ + kdo-phospho-heptosyl-phospho-heptosyl-heptosyl-kdo2-lipidA  (cytosol)

5. rhamnosyltransferase I (LPS core biosynthesis)
   4 H+ + dTDP-rhamnose + kdo-phospho-heptosyl-phospho-heptosyl-heptosyl-kdo2-lipidA → dTDP + inner core oligosaccharide lipid A  (cytosol)

6. glucosyltransferase I (LPS core synthesis)
   UDP-glucose + inner core oligosaccharide lipid A → UDP + 4 H+ + glucosyl-inner core oligosaccharide lipid A  (cytosol)

7. galactosyltransferase I (LPS core synthesis)
   UDP-glucose + glucosyl-inner core oligosaccharide lipid A → UDP + galactosyl-glucosyl-inner core oligosaccharide lipid A  (cytosol)

8. glucosyltransferase II (LPS core synthesis)
   UDP-glucose + galactosyl-glucosyl-inner core oligosaccharide lipid A → UDP + glucosyl-galactosyl-glucosyl-inner core oligosaccharide lipid A  (cytosol)

9. glucosyltransferase III (LPS core synthesis)
   UDP-glucose + glucosyl-galactosyl-glucosyl-inner core oligosaccharide lipid A → UDP + glucosyl-glucosyl-galactosyl-glucosyl-inner core oligosaccharide lipid A  (cytosol)

10. heptosyltransferase IV (LPS core synthesis)
   ADP-L-glycero-D-manno-heptose + glucosyl-glucosyl-galactosyl-glucosyl-inner core oligosaccharide lipid A → ADP + core oligosaccharide lipid A  (cytosol)